# Cardiolipin Biosynthesis CL(a-13:0/i-16:0/i-17:0/24:0) (PW601210)

Organism: Bos taurus
Category: Metabolic
Propagated by homology from PW455965

## Summary
Cardiolipin (CL) is an important component of the inner mitochondrial membrane where it constitutes about 20% of the total lipid composition. It is essential for the optimal function of numerous enzymes that are involved in mitochondrial energy metabolism (Wikipedia). Cardiolipin biosynthesis occurs mainly in the mitochondria, but there also exists an alternative synthesis route for CDP-diacylglycerol that takes place in the endoplasmic reticulum. This second route may supplement this pathway. All membrane-localized enzymes are coloured dark green in the image. First, dihydroxyacetone phosphate (or glycerone phosphate) from glycolysis is used by the cytosolic enzyme glycerol-3-phosphate dehydrogenase [NAD(+)] to synthesize sn-glycerol 3-phosphate. Second, the mitochondrial outer membrane enzyme glycerol-3-phosphate acyltransferase esterifies an acyl-group to the sn-1 position of sn-glycerol 3-phosphate to form 1-acyl-sn-glycerol 3-phosphate (lysophosphatidic acid or LPA). Third, the enzyme 1-acyl-sn-glycerol-3-phosphate acyltransferase converts LPA into phosphatidic acid (PA or 1,2-diacyl-sn-glycerol 3-phosphate) by esterifying an acyl-group to the sn-2 position of the glycerol backbone. PA is then transferred to the inner mitochondrial membrane to continue cardiolipin synthesis. Fourth, magnesium-dependent phosphatidate cytidylyltransferase catalyzes the conversion of PA into CDP-diacylglycerol. Fifth, CDP-diacylglycerol--glycerol-3-phosphate 3-phosphatidyltransferase synthesizes phosphatidylglycerophosphate (PGP). Sixth, phosphatidylglycerophosphatase and protein-tyrosine phosphatase dephosphorylates PGP to form phosphatidylglycerol (PG). Last, cardiolipin synthase catalyzes the synthesis of cardiolipin by transferring a phosphatidyl group from a second CDP-diacylglycerol to PG. It requires a divalent metal cation cofactor.

## Reactions among these elements
1. Dihydroxyacetone phosphate + NADH => Glycerol 3-phosphate + NAD; catalysed by Glycerol-3-phosphate dehydrogenase [NAD(+)], cytoplasmic (GPD1)
2. Anteisotridecanoyl-CoA + Glycerol 3-phosphate => Coenzyme A + LysoPA(a-13:0/0:0); catalysed by Glycerol-3-phosphate acyltransferase
3. LysoPA(a-13:0/0:0) + Isohexadecanoyl-CoA => PA(a-13:0/i-16:0) + Coenzyme A; catalysed by 1-Acyl-sn-glycerol-3-phosphate acyltransferase epsilon
4. Cytidine triphosphate + PA(a-13:0/i-16:0) => Pyrophosphate + CDP-DG(a-13:0/i-16:0); catalysed by Phosphatidate cytidylyltransferase 2
5. CDP-DG(a-13:0/i-16:0) + Glycerol 3-phosphate => PGP(a-13:0/i-16:0) + Cytidine monophosphate; catalysed by CDP-diacylglycerol--glycerol-3-phosphate 3-phosphatidyltransferase, mitochondrial

## Proteins
Glycerol-3-phosphate dehydrogenase [NAD(+)], cytoplasmic (GPD1, Q5EA88); Glycerol-3-phosphate dehydrogenase [NAD(+)], cytoplasmic (GPD1, Q2HJE6); Phosphatidate cytidylyltransferase 2 (CDS2, A0JNC1); CDP-diacylglycerol--glycerol-3-phosphate 3-phosphatidyltransferase, mitochondrial (PGS1, Q2KJ28); Glycerol-3-phosphate acyltransferase; 1-Acyl-sn-glycerol-3-phosphate acyltransferase epsilon; Phosphatidylglycerophosphatase and protein-tyrosine phosphatase 1; Cardiolipin synthase

## Genes in the diagram
GPAM, AGPAT4, PTPMT1, CRLS1

## Metabolites
Anteisotridecanoyl-CoA; CDP-DG(a-13:0/i-16:0); Coenzyme A; Cytidine monophosphate; Cytidine triphosphate; Dihydroxyacetone phosphate; Glycerol 3-phosphate; Hydrogen Ion; Isohexadecanoyl-CoA; LysoPA(a-13:0/0:0); NAD; NADH; PA(a-13:0/i-16:0); PG(16:0/16:0); PGP(a-13:0/i-16:0); Phosphate; Pyrophosphate; Water